AGORA2 Streptococcus agalactiae GB00219: Vitamin A metabolism
Organism: Streptococcus agalactiae GB00219
4 reactions and 6 genes.

- Nicotinamide adenine dinucleotide + All-trans-Retinol <=> proton + Nicotinamide adenine dinucleotide - reduced + All-trans-Retinal in the cytosol. Retinol Dehydrogenase (All-Trans) (EC 1.1.1.1, 1.1.1.105), encoded by SAG0317_RS17345 or SAG0317_RS17350 or QOR44_RS07990.
- All-trans-Retinol <=> 11-cis-retinol in the cytosol. Retinol Isomerase (11-Cis) (EC 5.2.1.7), encoded by tpiA.
- Palmitoyl-CoA (n-C16:0CoA) + 11-cis-retinol <=> 11-Cis-Retinyl-Palmitate + Coenzyme A in the cytosol. Long-Chain-Alcohol O-Fatty-Acyltransferase (EC 2.3.1.75, 2.3.1.76, 2.3.1.135), encoded by WP_032455489.1 or SAG0317_RS20535.
- Acyl coenzyme A + All-trans-Retinol <=> Retinyl Ester + Coenzyme A + proton in the cytosol. Acyl-CoA:retinol O-acyltransferase, encoded by WP_032455489.1 or SAG0317_RS20535.